A KEGG organism pathway
Organism: Paenibacillus sp. IHB B 3084 (Prokaryotes > Bacteria > Bacilli > Paenibacillus)
Derived from the reference map by orthology, which does not show that the pathway is active here.

Reactions:
  1D-myo-Inositol 3-phosphate => myo-Inositol. 1D-myo-Inositol 3-phosphate + H2O <=> myo-Inositol + Orthophosphate (R01187, EC 3.1.3.25). Catalysed by myo-inositol-1(or 4)-monophosphatase: ASL14_08095.
  Inositol 1-phosphate => myo-Inositol. Inositol 1-phosphate + H2O <=> myo-Inositol + Orthophosphate (R01185, EC 3.1.3.25). Catalysed by myo-inositol-1(or 4)-monophosphatase: ASL14_08095.
  myo-Inositol <=> 2,4,6/3,5-Pentahydroxycyclohexanone. myo-Inositol + NAD+ <=> 2,4,6/3,5-Pentahydroxycyclohexanone + NADH + H+ (R01183, EC 1.1.1.18). Catalysed by myo-inositol 2-dehydrogenase / D-chiro-inositol 1-dehydrogenase: ASL14_05160.
  2,4,6/3,5-Pentahydroxycyclohexanone <=> 3D-3,5/4-Trihydroxycyclohexane-1,2-dione. 2,4,6/3,5-Pentahydroxycyclohexanone <=> 3D-3,5/4-Trihydroxycyclohexane-1,2-dione + H2O (R02782, EC 4.2.1.44). Catalysed by inosose dehydratase: ASL14_05170.
  3D-3,5/4-Trihydroxycyclohexane-1,2-dione => 5-Deoxy-D-glucuronate. 3D-3,5/4-Trihydroxycyclohexane-1,2-dione + H2O <=> 5-Deoxy-D-glucuronate (R08603, EC 3.7.1.22). Catalysed by 3D-(3,5/4)-trihydroxycyclohexane-1,2-dione acylhydrolase (decyclizing): ASL14_05175.
  5-Deoxy-D-glucuronate <=> 2-Deoxy-5-keto-D-gluconic acid (R08503, EC 5.3.1.30). Catalysed by 5-deoxy-glucuronate isomerase: ASL14_05185.
  2-Deoxy-5-keto-D-gluconic acid => 2-Deoxy-5-keto-D-gluconic acid 6-phosphate. 2-Deoxy-5-keto-D-gluconic acid + ATP <=> 2-Deoxy-5-keto-D-gluconic acid 6-phosphate + ADP (R05661, EC 2.7.1.92). Catalysed by 5-dehydro-2-deoxygluconokinase: ASL14_05180.
  2-Deoxy-5-keto-D-gluconic acid 6-phosphate => Glycerone phosphate + 3-Oxopropanoate. 2-Deoxy-5-keto-D-gluconic acid 6-phosphate <=> 3-Oxopropanoate + Glycerone phosphate (R05378, EC 4.1.2.29). Catalysed by 6-phospho-5-dehydro-2-deoxy-D-gluconate aldolase: ASL14_05145.
  3-Oxopropanoate => Acetyl-CoA. 3-Oxopropanoate + CoA + NAD+ <=> Acetyl-CoA + CO2 + NADH + H+ (R00705, EC 1.2.1.18, 1.2.1.27). Catalysed by malonate-semialdehyde dehydrogenase (acetylating) / methylmalonate-semialdehyde dehydrogenase: ASL14_05190.
  3-Oxopropanoate => Acetyl-CoA. 3-Oxopropanoate + CoA + NADP+ <=> Acetyl-CoA + CO2 + NADPH + H+ (R00706, EC 1.2.1.18). Catalysed by malonate-semialdehyde dehydrogenase (acetylating) / methylmalonate-semialdehyde dehydrogenase: ASL14_05190.
  Glycerone phosphate => D-Glyceraldehyde 3-phosphate. D-Glyceraldehyde 3-phosphate <=> Glycerone phosphate (R01015, EC 5.3.1.1). Catalysed by triosephosphate isomerase (TIM): tpiA (ASL14_10915).
  myo-Inositol 4-phosphate => myo-Inositol. myo-Inositol 4-phosphate + H2O <=> myo-Inositol + Orthophosphate (R01186, EC 3.1.3.25). Catalysed by myo-inositol-1(or 4)-monophosphatase: ASL14_08095.
  Phytic acid => D-myo-Inositol 1,2,4,5,6-pentakisphosphate. Phytic acid + H2O <=> D-myo-Inositol 1,2,4,5,6-pentakisphosphate + Orthophosphate (R03371, EC 3.1.3.8). Catalysed by 3-phytase: ASL14_10770.
  1D-chiro-Inositol <=> 1-Keto-D-chiro-inositol. 1D-chiro-Inositol + NAD+ <=> 1-Keto-D-chiro-inositol + NADH + H+ (R09951, EC 1.1.1.369). Catalysed by myo-inositol 2-dehydrogenase / D-chiro-inositol 1-dehydrogenase: ASL14_05160.
  1-Keto-D-chiro-inositol <=> 2,4,6/3,5-Pentahydroxycyclohexanone (R09952, EC 5.3.99.11). Catalysed by 2-keto-myo-inositol isomerase: ASL14_05150.
  scyllo-Inositol <=> 2,4,6/3,5-Pentahydroxycyclohexanone. scyllo-Inositol + NADP+ <=> 2,4,6/3,5-Pentahydroxycyclohexanone + NADPH + H+ (R09954, EC 1.1.1.-). Catalysed by scyllo-inositol 2-dehydrogenase (NADP+): ASL14_07130, ASL14_24445.

The pathway described above: Inositol phosphate metabolism - Paenibacillus sp. IHB B 3084
KEGG pathway paih00562
Class: Metabolism > Carbohydrate metabolism
